halo_keggmodel_10 (Halo-GEM): Steroid hormone biosynthesis
Organism: an organism that the file does not name
12 reactions and 4 genes.

1. 3beta-Hydroxyandrost-5-en-17-one:NAD+ 3-oxidoreductase/delta5-delta-4 isomerase (R01837), EC 1.1.1.145, 5.3.3.1
   NAD+ + Dehydroepiandrosterone ⇌ NADH + H+ + Androstenedione  (system)
   Genes: g2085
   Note: Included by getKEGGModelFromOrganism (using HMMs)

2. Pregnenolone:NAD+ 3-oxidoreductase (R02216), EC 1.1.1.145, 5.3.3.1
   NAD+ + Pregnenolone ⇌ NADH + H+ + Progesterone  (system)
   Genes: g2085
   Note: Included by getKEGGModelFromOrganism (using HMMs)

3. Testosterone delta5-delat4-isomerase; (R02499), EC 1.1.1.145, 5.3.3.1
   NAD+ + Androstenediol → NADH + H+ + Testosterone  (system)
   Genes: g2085
   Note: Included by getKEGGModelFromOrganism (using HMMs)

4. Cortisol delta5-delat4-isomerase; (R02840), EC 1.1.1.145, 5.3.3.1
   NAD+ + 11beta,17alpha,21-Trihydroxypregnenolone → NADH + H+ + Cortisol  (system)
   Genes: g2085
   Note: Included by getKEGGModelFromOrganism (using HMMs)

5. 17alpha-Hydroxypregnenolone:NAD+ 3-oxidoreductase (R03327), EC 1.1.1.145, 5.3.3.1
   NAD+ + 17alpha-Hydroxypregnenolone ⇌ NADH + H+ + 17alpha-Hydroxyprogesterone  (system)
   Genes: g2085
   Note: Included by getKEGGModelFromOrganism (using HMMs)

6. 21-Hydroxypregnenolone:NAD+ 3-oxidoreductase (R04163), EC 1.1.1.145, 5.3.3.1
   NAD+ + 21-Hydroxypregnenolone → NADH + H+ + 11-Deoxycorticosterone  (system)
   Genes: g2085
   Note: Included by getKEGGModelFromOrganism (using HMMs)

7. 16alpha-Hydroxyandrost-4-ene-3,17-dione delta5-delat4-isomerase; (R04678), EC 1.1.1.145, 5.3.3.1
   NAD+ + 16alpha-Hydroxydehydroepiandrosterone → NADH + H+ + 16alpha-Hydroxyandrost-4-ene-3,17-dione  (system)
   Genes: g2085
   Note: Included by getKEGGModelFromOrganism (using HMMs)

8. Cortolone:NAD+ oxidoreductase (R04831), EC 1.1.1.53
   NADH + H+ + Tetrahydrocortisone → NAD+ + Cortolone  (system)
   Genes: g2736 or g3283 or g2084
   Note: Included by getKEGGModelFromOrganism (using HMMs)

9. Cortol:NAD+ oxidoreductase (R04834), EC 1.1.1.53
   NADH + H+ + Urocortisol → NAD+ + Cortol  (system)
   Genes: g2736 or g3283 or g2084
   Note: Included by getKEGGModelFromOrganism (using HMMs)

10. 3alpha,20alpha,21-Trihydroxy-5beta-pregnane-11-one:NAD+ oxidoreductase (R04844), EC 1.1.1.53
   NADH + H+ + 3alpha,21-Dihydroxy-5beta-pregnane-11,20-dione → NAD+ + 3alpha,20alpha,21-Trihydroxy-5beta-pregnan-11-one  (system)
   Genes: g2736 or g3283 or g2084
   Note: Included by getKEGGModelFromOrganism (using HMMs)

11. Pregnanediol:NAD+ oxidoreductase (R04847), EC 1.1.1.53
   NAD+ + Pregnanediol ⇌ NADH + H+ + Pregnanolone  (system)
   Genes: g2736 or g3283 or g2084
   Note: Included by getKEGGModelFromOrganism (using HMMs)

12. 11-Deoxycortisol delta5-delat4-isomerase; (R04849), EC 1.1.1.145, 5.3.3.1
   NAD+ + 17alpha,21-Dihydroxypregnenolone → NADH + H+ + 11-Deoxycortisol  (system)
   Genes: g2085
   Note: Included by getKEGGModelFromOrganism (using HMMs)

Genes: g2085, g2736, g3283, g2084